525897.5 (emmamglass/ProbioticsAndWomensHealth): Pantothenate and CoA biosynthesis
Organism: Desulfomicrobium baculatum DSM 4028
14 reactions and 18 genes.
The model file names no subsystems; reactions are grouped by the subsystem or pathway that their identifiers have in BiGG, VMH, KEGG or MetaCyc, so a group may be only a fragment of its pathway.
Identifiers like dba:Dbac_2685 are KEGG genes, often of other species, which seem to stand in for this genome's matching genes.

1. Acetolactate Synthase, EC 2.2.1.6
   2 Pyruvate + H+ → CO2 + ALCTT  (cytosol)
   Genes: dba:Dbac_2685 or dba:Dbac_1630 or dba:Dbac_0409 or dba:Dbac_0408 or dba:Dbac_1631 or rub:GBA63_11955 or dvm:DvMF_2624

2. 2,3-Dihydroxy-3-Methylbutanoate:Nadp+ Oxidoreductase (Isomerizing), EC 1.1.1.86
   ALCTT + NADPH + H+ ⇌ 2,3-Dihydroxy-isovalerate + NADP  (cytosol)
   Genes: dba:Dbac_0410

3. 2,3-Dihydroxy-3-methylbutanoate hydro-lyase, EC 4.2.1.9
   2,3-Dihydroxy-isovalerate → H2O + 3-Methyl-2-oxobutanoate  (cytosol)
   Genes: dba:Dbac_3112

4. 3-CH3-2-OXOBUTANOATE-OH-CH3-XFER-RXN, EC 2.1.2.11
   H2O + 3-Methyl-2-oxobutanoate + 5-10-Methylenetetrahydrofolate ⇌ Tetrahydrofolate + 2-Dehydropantoate  (cytosol)
   Genes: dba:Dbac_1681

5. (R)-Pantoate:NADP+ 2-oxidoreductase, EC 1.1.1.169
   NADP + Pantoate ⇌ 2-Dehydropantoate + NADPH + H+  (cytosol)
   Genes: dba:Dbac_1891

6. ATP:pantothenate 4'-phosphotransferase, EC 2.7.1.33, 2.7.1.34
   Pantetheine + ATP ⇌ Phosphopantetheine + ADP + H+  (cytosol)
   Genes: dba:Dbac_3221

7. Pantetheine-Phosphate Adenylyltransferase, EC 2.7.7.3
   Phosphopantetheine + ATP → Dephospho-CoA + PPi  (cytosol)
   Genes: dba:Dbac_0396

8. Dephospho-CoA nucleotidohydrolase, EC 3.6.1.9
   H2O + Dephospho-CoA ⇌ AMP + 2 H+ + Phosphopantetheine  (cytosol)
   Genes: dba:Dbac_0509 or hco:LOKO_01610

9. Dephospho-Coa Kinase, EC 2.7.1.24
   ATP + Dephospho-CoA → ADP + CoA + H+  (cytosol)
   Genes: tsv:DSM104635_03879

10. ATP:pantothenate 4'-phosphotransferase, EC 2.7.1.33
   ATP + PAN ⇌ 4-phosphopantothenate + ADP + H+  (cytosol)
   Genes: dba:Dbac_3221

11. (R)-4'-Phosphopantothenate:L-Cysteine Ligase, EC 6.3.2.5
   4-phosphopantothenate + CTP + L-Cysteine → PPi + CMP + 2 H+ + (R)-4'-Phosphopantothenoyl-L-cysteine  (cytosol)
   Genes: dba:Dbac_3037

12. ATP:pantothenate 4'-phosphotransferase, EC 2.7.1.33
   N-Pantothenoylcysteine + ATP ⇌ (R)-4'-Phosphopantothenoyl-L-cysteine + ADP + H+  (cytosol)
   Genes: dba:Dbac_3221

13. N-[(R)-4'-Phosphopantothenoyl]-L-cysteine carboxy-lyase, EC 4.1.1.36
   (R)-4'-Phosphopantothenoyl-L-cysteine + H+ → CO2 + Phosphopantetheine  (cytosol)
   Genes: dba:Dbac_3037

14. CoA:apo-[acyl-carrier-protein] pantetheinephosphotransferase, EC 2.7.8.-, 2.7.8.7
   apo-ACP + CoA ⇌ Adenosine 3-5-bisphosphate + ACP  (cytosol)
   Genes: dba:Dbac_0361